One subsystem of Lactobacillus plantarum strain NCU116 (Tjmoutinho/Lactobacillus), a genome-scale metabolic model of Lactiplantibacillus plantarum: 10 reactions and 11 genes.
The model file names no subsystems; reactions are grouped by the subsystem or pathway that their identifiers have in BiGG, VMH, KEGG or MetaCyc, so a group may be only a fragment of its pathway.

reaction | equation | compartment | EC | gene rule | PMID
sn-Glycero-3-phosphocholine glycerophosphohydrolase | H2O + Glycerophosphocholine → H+ + Glycerol-3-phosphate + Choline | cytosol | 3.1.4.2, 3.1.4.46 | 1590_._269_._peg_._2047 or 1590_._269_._peg_._2961 or 1590_._269_._peg_._44 | -
sn-Glycerol-3-phosphate:oxygen 2-oxidoreductase | O2 + Glycerol-3-phosphate → H2O2 + Glycerone-phosphate | cytosol | 1.1.3.21 | 1590_._269_._peg_._792 | -
sn-Glycerol-3-phosphate:NADP+ 2-oxidoreductase | NADP + Glycerol-3-phosphate ⇌ NADPH + H+ + Glycerone-phosphate | cytosol | 1.1.1.94 | 1590_._269_._peg_._534 or 1590_._269_._peg_._534 | -
sn-Glycerol-3-phosphate:NAD+ 2-oxidoreductase | NAD + Glycerol-3-phosphate ⇌ NADH + H+ + Glycerone-phosphate | cytosol | 1.1.1.8, 1.1.1.94 | 1590_._269_._peg_._534 or 1590_._269_._peg_._534 | -
Acyl-CoA:glycerone-phosphate O-acyltransferase | Glycerone-phosphate + Acyl-CoA ⇌ CoA + Acylglycerone phosphate | cytosol | 2.3.1.42 | 1590_._269_._peg_._2082 | -
sn-Glycero-3-phosphoethanolamine glycerophosphohydrolase | H2O + Glycerophosphoethanolamine ⇌ H+ + Glycerol-3-phosphate + Aminoethanol | cytosol | 3.1.4.2, 3.1.4.46 | 1590_._269_._peg_._2047 or 1590_._269_._peg_._2961 or 1590_._269_._peg_._44 | -
CTP:sn-glycerol-3-phosphate cytidylyltransferase | CTP + Glycerol-3-phosphate ⇌ PPi + CDPglycerol | cytosol | 2.7.7.39 | 1590_._269_._peg_._106 or 1590_._269_._peg_._886 | -
ethanolamine ammonia-lyase (acetaldehyde-forming) | Aminoethanol ⇌ NH3 + Acetaldehyde | cytosol | 4.3.1.7 | 1590_._269_._peg_._1472 | -
ATP:choline phosphotransferase | ATP + Choline ⇌ ADP + H+ + Phosphocholine | cytosol | 2.7.1.32 | 1590_._269_._peg_._2816 | -
CTP:ethanolamine-phosphate cytidylyltransferase | CTP + Phosphoethanolamine ⇌ PPi + CDPethanolamine | cytosol | 2.7.7.14 | 1590_._269_._peg_._3003 | -

Subsystem: Glycerophospholipid metabolism